Carnobacterium_maltaromaticum_A41_bc85_testmultiplegenomes (TheMEMOLab/SalmonMicrobialGenomeAtlas_SMGA): Unassigned
Organism: Carnobacterium maltaromaticum
3 reactions and 4 genes.

- ATP + D-glycerate → 3-Phospho-D-glycerate + ADP + proton in the cytosol. ATP:(R)-Glycerate 3-Phosphotransferase Ec:2.7.1.31, encoded by Carnobacterium_maltaromaticum_A41_bc85__testmultiplegenomes.RAST.CDS.2817 or Carnobacterium_maltaromaticum_A41_bc85__testmultiplegenomes.RAST.CDS.2818.
- Isocitrate + Nicotinamide adenine dinucleotide phosphate ⇌ oxalatosuccinate(3-) + proton + Nicotinamide adenine dinucleotide phosphate - reduced in the cytosol. Isocitrate:NADP+ Oxidoreductase (Decarboxylating) Ec:1.1.1.42, encoded by Carnobacterium_maltaromaticum_A41_bc85__testmultiplegenomes.RAST.CDS.1632 or Carnobacterium_maltaromaticum_A41_bc85__testmultiplegenomes.RAST.CDS.1633.
- oxalatosuccinate(3-) + proton → 2-Oxoglutarate + Carbon dioxide in the cytosol. Oxalosuccinate:NADP+ Oxidoreductase (Decarboxylating) Ec:1.1.1.42, encoded by Carnobacterium_maltaromaticum_A41_bc85__testmultiplegenomes.RAST.CDS.1633 or Carnobacterium_maltaromaticum_A41_bc85__testmultiplegenomes.RAST.CDS.1632.